One subsystem of 189518.3 (emmamglass/PATHGENN), a genome-scale metabolic model of Leptospira interrogans serovar Lai str. 56601: 17 reactions and 25 genes.
The model file names no subsystems; reactions are grouped by the subsystem or pathway that their identifiers have in BiGG, VMH, KEGG or MetaCyc, so a group may be only a fragment of its pathway.
Gene identifiers with a prefix, such as pab:PAB1523, appear to be sequence matches in KEGG and can belong to other species.

reaction | equation | compartment | EC | gene rule | PMID
Phenylalanine Transaminase | L-Glutamate + Phenylpyruvate <-> 2-Oxoglutarate + L-Phenylalanine | cytosol | 2.6.1.1, 2.6.1.5, 2.6.1.57 | pab:PAB1523 or kst:KSMBR1_2855 or lil:LA_2130 or lil:LA_1182 | -
3-oxo-5,6-dehydrosuberyl-CoA thiolase | (5Z)-7-carboxy-3-oxohept-5-enoyl-CoA + CoA <-> 5-Carboxy-2-pentenoyl-CoA + Acetyl-CoA | cytosol | 2.3.1.16 | aalg:AREALGSMS7_02917 or lie:LIF_A0748 | -
Succinyl-CoA:acetyl-CoA C-acyltransferase | Acetyl-CoA + Succinyl-CoA <-> 3-Oxoadipyl-CoA + CoA | cytosol | 2.3.1.-, 2.3.1.16, 2.3.1.174 | lil:LA_4114 or lil:LA_2689 | -
2,3-Dehydroadipyl-Coa Hydratase | (3S)-3-Hydroxyadipyl-CoA <-> H2O + 5-Carboxy-2-pentenoyl-CoA | cytosol | 4.2.1.17 | lil:LA_1032 or lie:LIF_A2931 or lie:LIF_A2699 | -
2-(1,2-Epoxy-1,2-Dihydrophenyl)Acetyl-Coa Isomerase | 2-Oxepin-2(3H)-ylideneacetyl-CoA -> 2-(1,2-Epoxy-1,2-dihydrophenyl)acetyl-CoA | cytosol | 5.3.3.18 | aalg:AREALGSMS7_02917 or lie:LIF_A0748 | -
N-Benzoylglycine amidohydrolase | Hippurate + H2O <-> Glycine + Benzoate | cytosol | 3.5.1.32 | ngg:RG540_CH38170 | -
Caffeoyl-CoA O-methyltransferase | Caffeoyl-CoA + S-Adenosyl-L-methionine <-> Feruloyl-CoA + S-Adenosyl-homocysteine + H+ | cytosol | 2.1.1.104 | hyj:FHG12_12845 or npu:Npun_R3683 | -
trans-Cinnamate,NADH:oxygen oxidoreductase (2,3-hydroxylating) | (E)-Cinnamate + NADH + O2 + H+ -> cis-3-(3-Carboxyethenyl)-3,5-cyclohexadiene-1,2-diol + NAD | cytosol | 1.14.12.19 | lil:LA_3561 | -
Phenylpropanoate:NAD+ delta2-oxidoreductase | NADH + H+ + (E)-Cinnamate <-> Phenylpropanoate + NAD | cytosol | 1.3.1.31 | cbei:LF65_02094 | -
3-phenylpropanoate,NADH:oxygen oxidoreductase (2,3-hydroxylating) | Phenylpropanoate + NADH + O2 + H+ -> cis-3-(3-carboxyethyl)-3,5-cyclohexadiene-1,2-diol + NAD | cytosol | 1.14.12.19 | lil:LA_3561 | -
Aminephen-Rxn.P | Phenethylamine + H2O + O2 -> alpha-Tolualdehyde + NH3 + H2O2 | cytosol | 1.4.3.21, 1.4.3.4, 1.4.3.6 | poa:CW731_07575 or cthe:Chro_2389 | -
2-phenylacetamide amidohydrolase | 2-Phenylacetamide + H2O + H+ <-> PACT + NH3 | cytosol | 3.5.1.4 | lagg:B0E33_10030 or lil:LA_1333 | -
Phenylacetate-Coa Ligase | ATP + CoA + PACT -> PPi + AMP + 2 H+ + Phenylacetyl-CoA | cytosol | 6.2.1.30 | dwd:DSCW_47150 | -
Phenylacetyl-Coa:Oxygen Oxidoreductase (1,2-Epoxidizing) | Phenylacetyl-CoA + NADPH + O2 + H+ -> H2O + NADP + 2-(1,2-Epoxy-1,2-dihydrophenyl)acetyl-CoA | cytosol | 1.14.13.149 | fse:DI487_07280 or bagr:BA6348_06555 | -
R09840 | H2O + Phenylacetyl-CoA -> 2-phenylacetate + CoA + H+ | cytosol | 3.1.2.- | cct:CC1_05430 | -
phenylacetyl-CoA:quinone oxidoreductase | H2O + 2 Chinone + Phenylacetyl-CoA <-> Phenylglyoxylyl-CoA + 2 Quinol | cytosol | 1.17.5.1 | tak:Tharo_1296 | -
phenylglyoxylyl-CoA hydrolase | H2O + Phenylglyoxylyl-CoA -> Benzoylformate + CoA + H+ | cytosol | 3.1.2.25 | tak:Tharo_1296 | -

Subsystem: Phenylalanine metabolism